A KEGG organism pathway
Organism: Weissella cibaria (Prokaryotes > Bacteria > Bacilli > Weissella)
Genes are placed on KEGG's reference pathway by orthology. The organism may not use every step.

## Reaction sequence 1
Step 1: GTP => 2,5-Diamino-6-(5-phospho-D-ribosylamino)pyrimidin-4(3H)-one. GTP + 4 H2O <=> Formate + 2,5-Diamino-6-(5-phospho-D-ribosylamino)pyrimidin-4(3H)-one + 2 Orthophosphate (R00425, EC 3.5.4.25). Catalysed by 3,4-dihydroxy 2-butanone 4-phosphate synthase / GTP cyclohydrolase II: AO080_05555, AO080_00050.
Step 2: 2,5-Diamino-6-(5-phospho-D-ribosylamino)pyrimidin-4(3H)-one => 5-Amino-6-(5'-phosphoribosylamino)uracil. 2,5-Diamino-6-(5-phospho-D-ribosylamino)pyrimidin-4(3H)-one + H2O <=> 5-Amino-6-(5'-phosphoribosylamino)uracil + Ammonia (R03459, EC 3.5.4.26). Catalysed by diaminohydroxyphosphoribosylaminopyrimidine deaminase / 5-amino-6-(5-phosphoribosylamino)uracil reductase: AO080_00060.
Step 3: 5-Amino-6-(5'-phosphoribosylamino)uracil => 5-Amino-6-(5'-phospho-D-ribitylamino)uracil. 5-Amino-6-(5'-phospho-D-ribitylamino)uracil + NADP+ <=> 5-Amino-6-(5'-phosphoribosylamino)uracil + NADPH + H+ (R03458, EC 1.1.1.193). Catalysed by diaminohydroxyphosphoribosylaminopyrimidine deaminase / 5-amino-6-(5-phosphoribosylamino)uracil reductase: AO080_00060.
Step 4: 5-Amino-6-(5'-phospho-D-ribitylamino)uracil => 5-Amino-6-(1-D-ribitylamino)uracil. 5-Amino-6-(5'-phospho-D-ribitylamino)uracil + H2O <=> 5-Amino-6-(1-D-ribitylamino)uracil + Orthophosphate (R07280, EC 3.1.3.104). Catalysed by 5-amino-6-(5-phospho-D-ribitylamino)uracil phosphatase: AO080_09675.
Step 5: New starting compound: D-Ribulose 5-phosphate => L-3,4-Dihydroxybutan-2-one 4-phosphate. D-Ribulose 5-phosphate <=> L-3,4-Dihydroxybutan-2-one 4-phosphate + Formate (R07281, EC 4.1.99.12). Catalysed by 3,4-dihydroxy 2-butanone 4-phosphate synthase: AO080_05555; 3,4-dihydroxy 2-butanone 4-phosphate synthase / GTP cyclohydrolase II: AO080_05555, AO080_00050.
Step 6: 5-Amino-6-(1-D-ribitylamino)uracil + L-3,4-Dihydroxybutan-2-one 4-phosphate => 6,7-Dimethyl-8-(D-ribityl)lumazine. 5-Amino-6-(1-D-ribitylamino)uracil + L-3,4-Dihydroxybutan-2-one 4-phosphate <=> 6,7-Dimethyl-8-(D-ribityl)lumazine + 2 H2O + Orthophosphate (R04457, EC 2.5.1.78). Catalysed by 6,7-dimethyl-8-ribityllumazine synthase: ribH (AO080_00045).
Step 7: 6,7-Dimethyl-8-(D-ribityl)lumazine => Riboflavin. 2 6,7-Dimethyl-8-(D-ribityl)lumazine <=> Riboflavin + 5-Amino-6-(1-D-ribitylamino)uracil (R00066, EC 2.5.1.9). Catalysed by riboflavin synthase: AO080_00055.
Step 8: Riboflavin => FMN. ATP + Riboflavin <=> ADP + FMN (R00549, EC 2.7.1.26). Catalysed by riboflavin kinase / FMN adenylyltransferase: AO080_07770.
Step 9: FMN => FAD. ATP + FMN <=> Diphosphate + FAD (R00161, EC 2.7.7.2). Catalysed by riboflavin kinase / FMN adenylyltransferase: AO080_07770.

## Reaction sequence 2
Step 1: Chorismate <=> Isochorismate (R01717, EC 5.4.4.2). Catalysed by menaquinone-specific isochorismate synthase: AO080_04600.
Step 2: Isochorismate => 2-Succinyl-5-enolpyruvyl-6-hydroxy-3-cyclohexene-1-carboxylate. Isochorismate + 2-Oxoglutarate <=> 2-Succinyl-5-enolpyruvyl-6-hydroxy-3-cyclohexene-1-carboxylate + CO2 (R08165, EC 2.2.1.9). Catalysed by 2-succinyl-5-enolpyruvyl-6-hydroxy-3-cyclohexene-1-carboxylate synthase: AO080_04605.
Step 3: 2-Succinyl-5-enolpyruvyl-6-hydroxy-3-cyclohexene-1-carboxylate => (1R,6R)-6-Hydroxy-2-succinylcyclohexa-2,4-diene-1-carboxylate. 2-Succinyl-5-enolpyruvyl-6-hydroxy-3-cyclohexene-1-carboxylate <=> (1R,6R)-6-Hydroxy-2-succinylcyclohexa-2,4-diene-1-carboxylate + Pyruvate (R08166, EC 4.2.99.20). Catalysed by 2-succinyl-6-hydroxy-2,4-cyclohexadiene-1-carboxylate synthase: AO080_04610.
Step 4: (1R,6R)-6-Hydroxy-2-succinylcyclohexa-2,4-diene-1-carboxylate => 2-Succinylbenzoate. 2-Succinylbenzoate + H2O <=> (1R,6R)-6-Hydroxy-2-succinylcyclohexa-2,4-diene-1-carboxylate (R04031, EC 4.2.1.113). Catalysed by o-succinylbenzoate synthase: AO080_04615.
Step 5: 2-Succinylbenzoate => 2-Succinylbenzoyl-CoA. ATP + 2-Succinylbenzoate + CoA <=> AMP + Diphosphate + 2-Succinylbenzoyl-CoA (R04030, EC 6.2.1.26). Catalysed by o-succinylbenzoate---CoA ligase: AO080_02745.
Step 6: 2-Succinylbenzoyl-CoA => 1,4-Dihydroxy-2-naphthoyl-CoA. 2-Succinylbenzoyl-CoA <=> 1,4-Dihydroxy-2-naphthoyl-CoA + H2O (R07263, EC 4.1.3.36). Catalysed by naphthoate synthase: AO080_02740.
Step 7: 1,4-Dihydroxy-2-naphthoyl-CoA => 1,4-Dihydroxy-2-naphthoate. 1,4-Dihydroxy-2-naphthoyl-CoA + H2O <=> 1,4-Dihydroxy-2-naphthoate + CoA (R07262, EC 3.1.2.28). Catalysed by 1,4-dihydroxy-2-naphthoyl-CoA hydrolase: AO080_02735.
Step 8: 1,4-Dihydroxy-2-naphthoate + all-trans-Polyprenyl diphosphate => Demethylmenaquinol. all-trans-Polyprenyl diphosphate + 1,4-Dihydroxy-2-naphthoate <=> Demethylmenaquinol + Diphosphate + CO2 (R10757, EC 2.5.1.74). Catalysed by 1,4-dihydroxy-2-naphthoate polyprenyltransferase: AO080_02460.
Step 9: Demethylmenaquinol => Menaquinol. Demethylmenaquinol + S-Adenosyl-L-methionine <=> Menaquinol + S-Adenosyl-L-homocysteine (R09736, EC 2.1.1.163). Catalysed by demethylmenaquinone methyltransferase / 2-methoxy-6-polyprenyl-1,4-benzoquinol methylase: AO080_02725.

## Reaction sequence 3
Step 1: UMP <=> UDP. ATP + UMP <=> ADP + UDP (R00158, EC 2.7.4.22). Catalysed by uridylate kinase: pyrH (AO080_08920).
Step 2: UDP <=> UTP. ATP + UDP <=> ADP + UTP (R00156, EC 2.7.4.6). Catalysed by nucleoside-diphosphate kinase: AO080_10220.
Step 3: UTP => CTP. ATP + UTP + Ammonia <=> ADP + Orthophosphate + CTP (R00571, EC 6.3.4.2). Catalysed by CTP synthase: AO080_00645. Alternatively: ATP + UTP + L-Glutamine + H2O <=> ADP + Orthophosphate + CTP + L-Glutamate (R00573, EC 6.3.4.2). Catalysed by CTP synthase: AO080_00645.
Step 4: CTP <=> CDP. ATP + CDP <=> ADP + CTP (R00570, EC 2.7.4.6). Catalysed by nucleoside-diphosphate kinase: AO080_10220.

## Reaction sequence 4
Step 1: Pantothenate => D-4'-Phosphopantothenate. ATP + Pantothenate <=> ADP + D-4'-Phosphopantothenate (R03018, EC 2.7.1.33). Catalysed by type I pantothenate kinase: AO080_09485.
Step 2: D-4'-Phosphopantothenate => (R)-4'-Phosphopantothenoyl-L-cysteine. CTP + D-4'-Phosphopantothenate + L-Cysteine <=> CMP + Diphosphate + (R)-4'-Phosphopantothenoyl-L-cysteine (R04231, EC 6.3.2.5). Catalysed by phosphopantothenoylcysteine decarboxylase / phosphopantothenate---cysteine ligase: AO080_06475.
Step 3: (R)-4'-Phosphopantothenoyl-L-cysteine => Pantetheine 4'-phosphate. (R)-4'-Phosphopantothenoyl-L-cysteine <=> Pantetheine 4'-phosphate + CO2 (R03269, EC 4.1.1.36). Catalysed by phosphopantothenoylcysteine decarboxylase / phosphopantothenate---cysteine ligase: AO080_06475.
Step 4: Pantetheine 4'-phosphate => Dephospho-CoA. ATP + Pantetheine 4'-phosphate <=> Diphosphate + Dephospho-CoA (R03035, EC 2.7.7.3). Catalysed by pantetheine-phosphate adenylyltransferase: coaD (AO080_07975).
Step 5: Dephospho-CoA => CoA. ATP + Dephospho-CoA <=> ADP + CoA (R00130, EC 2.7.1.24). Catalysed by dephospho-CoA kinase: AO080_08090.

## Reaction sequence 5
Step 1: IMP => N6-(1,2-Dicarboxyethyl)-AMP. GTP + IMP + L-Aspartate <=> GDP + Orthophosphate + N6-(1,2-Dicarboxyethyl)-AMP (R01135, EC 6.3.4.4). Catalysed by adenylosuccinate synthase: AO080_00170.
Step 2: N6-(1,2-Dicarboxyethyl)-AMP => AMP. N6-(1,2-Dicarboxyethyl)-AMP <=> Fumarate + AMP (R01083, EC 4.3.2.2). Catalysed by adenylosuccinate lyase: AO080_10070.
Step 3: AMP => ADP. ATP + AMP <=> 2 ADP (R00127, EC 2.7.4.3). Catalysed by adenylate kinase: AO080_03800.
Step 4: ADP => ATP. ATP + NDP <=> ADP + Nucleoside triphosphate (R00331, EC 2.7.4.6). Catalysed by nucleoside-diphosphate kinase: AO080_10220.

## Reaction sequence 6
Step 1: Tetrahydrofolate => 5,10-Methylenetetrahydrofolate. 5,10-Methylenetetrahydrofolate + Glycine + H2O <=> Tetrahydrofolate + L-Serine (R00945, EC 2.1.2.1). Catalysed by glycine hydroxymethyltransferase: glyA (AO080_03385).
Step 2: 5,10-Methylenetetrahydrofolate <=> 5,10-Methenyltetrahydrofolate. 5,10-Methylenetetrahydrofolate + NADP+ <=> 5,10-Methenyltetrahydrofolate + NADPH (R01220, EC 1.5.1.5). Catalysed by methylenetetrahydrofolate dehydrogenase (NADP+) / methenyltetrahydrofolate cyclohydrolase: AO080_05175.
Step 3: 5,10-Methenyltetrahydrofolate <=> 10-Formyltetrahydrofolate. 5,10-Methenyltetrahydrofolate + H2O <=> 10-Formyltetrahydrofolate + H+ (R01655, EC 3.5.4.9). Catalysed by methylenetetrahydrofolate dehydrogenase (NADP+) / methenyltetrahydrofolate cyclohydrolase: AO080_05175.
Step 4: 10-Formyltetrahydrofolate => Tetrahydrofolate. Tetrahydrofolate + Formate + ATP <=> ADP + Orthophosphate + 10-Formyltetrahydrofolate (R00943, EC 6.3.4.3). Catalysed by formate--tetrahydrofolate ligase: AO080_05615.

## Reaction sequence 7 (genes listed for only part of it)
Step 1: GTP => 2,5-Diamino-6-(5-phospho-D-ribosylamino)pyrimidin-4(3H)-one. Reaction R00425 (AO080_05555, AO080_00050), as in step 1 of reaction sequence 1.
Step 2: 2,5-Diamino-6-(5-phospho-D-ribosylamino)pyrimidin-4(3H)-one => Dihydroneopterin phosphate. Reaction R11072. No gene is listed for this step.
Step 3: Dihydroneopterin phosphate => 7,8-Dihydroneopterin. Reaction R04621. No gene is listed for this step.
Step 4: 7,8-Dihydroneopterin => 6-(Hydroxymethyl)-7,8-dihydropterin. 7,8-Dihydroneopterin <=> Glycolaldehyde + 6-(Hydroxymethyl)-7,8-dihydropterin (R03504, EC 4.1.2.25). Catalysed by 7,8-dihydroneopterin aldolase/epimerase/oxygenase: AO080_11175.
Step 5: 6-(Hydroxymethyl)-7,8-dihydropterin => 6-Hydroxymethyl-7,8-dihydropterin diphosphate. ATP + 6-(Hydroxymethyl)-7,8-dihydropterin <=> AMP + 6-Hydroxymethyl-7,8-dihydropterin diphosphate (R03503, EC 2.7.6.3). Catalysed by 2-amino-4-hydroxy-6-hydroxymethyldihydropteridine diphosphokinase: AO080_11170.
Step 6: From the product of step 4: 6-(Hydroxymethyl)-7,8-dihydropterin => Dihydropteroate. 6-(Hydroxymethyl)-7,8-dihydropterin + 4-Aminobenzoate <=> Dihydropteroate + H2O (R03066, EC 2.5.1.15). Catalysed by dihydropteroate synthase: AO080_11155.
Step 7: From the product of step 5: 6-Hydroxymethyl-7,8-dihydropterin diphosphate => Dihydropteroate. 6-Hydroxymethyl-7,8-dihydropterin diphosphate + 4-Aminobenzoate <=> Diphosphate + Dihydropteroate (R03067, EC 2.5.1.15). Catalysed by dihydropteroate synthase: AO080_11155.
Step 8: Dihydropteroate => Dihydrofolate. ATP + Dihydropteroate + L-Glutamate <=> ADP + Orthophosphate + Dihydrofolate (R02237, EC 6.3.2.12, 6.3.2.17). Catalysed by dihydrofolate synthase / folylpolyglutamate synthase: AO080_04925, AO080_09625, AO080_11160.
Step 9: Dihydrofolate <=> Tetrahydrofolate. Tetrahydrofolate + NAD+ <=> Dihydrofolate + NADH + H+ (R00936, EC 1.5.1.3). Catalysed by dihydrofolate reductase: AO080_08800. Alternatively: Tetrahydrofolate + NADP+ <=> Dihydrofolate + NADPH + H+ (R00939, EC 1.5.1.3). Catalysed by dihydrofolate reductase: AO080_08800.

## Reaction sequence 8
Step 1: L-Glutamine => Carbamoyl phosphate. 2 ATP + L-Glutamine + HCO3- + H2O <=> 2 ADP + Orthophosphate + L-Glutamate + Carbamoyl phosphate (R00575, EC 6.3.5.5). Catalysed by carbamoyl-phosphate synthase large subunit: AO080_02295, AO080_10080, AO080_10420; carbamoyl-phosphate synthase small subunit: AO080_02290, AO080_10085, AO080_10425.
Step 2: Carbamoyl phosphate => N-Carbamoyl-L-aspartate. Carbamoyl phosphate + L-Aspartate <=> Orthophosphate + N-Carbamoyl-L-aspartate (R01397, EC 2.1.3.2). Catalysed by aspartate carbamoyltransferase catalytic subunit: AO080_10435.
Step 3: N-Carbamoyl-L-aspartate => (S)-Dihydroorotate. (S)-Dihydroorotate + H2O <=> N-Carbamoyl-L-aspartate (R01993, EC 3.5.2.3). Catalysed by dihydroorotase: AO080_10430.
Step 4: (S)-Dihydroorotate => Orotate. (S)-Dihydroorotate + NAD+ <=> Orotate + H+ + NADH (R01869, EC 1.3.1.14). Catalysed by dihydroorotate dehydrogenase (NAD+) catalytic subunit: AO080_10415.
Step 5: Orotate + 5-Phospho-alpha-D-ribose 1-diphosphate => Orotidine 5'-phosphate. Orotidine 5'-phosphate + Diphosphate <=> Orotate + 5-Phospho-alpha-D-ribose 1-diphosphate (R01870, EC 2.4.2.10). Catalysed by orotate phosphoribosyltransferase: AO080_10405.
Step 6: Orotidine 5'-phosphate => UMP. Orotidine 5'-phosphate <=> UMP + CO2 (R00965, EC 4.1.1.23). Catalysed by orotidine-5'-phosphate decarboxylase: AO080_10410.

## Reaction sequence 9 (genes listed for only part of it)
Step 1: Malonyl-[acyl-carrier protein] => Malonyl-[acp] methyl ester. Reaction R09543. No gene is listed for this step.
Step 2: Malonyl-[acp] methyl ester => 3-Ketoglutaryl-[acp] methyl ester. Malonyl-[acp] methyl ester + Malonyl-[acyl-carrier protein] <=> 3-Ketoglutaryl-[acp] methyl ester + CO2 + Acyl-carrier protein (R10115, EC 2.3.1.179). Catalysed by 3-oxoacyl-[acyl-carrier-protein] synthase II: AO080_10025.
Step 3: 3-Ketoglutaryl-[acp] methyl ester => 3-Hydroxyglutaryl-[acp] methyl ester. 3-Ketoglutaryl-[acp] methyl ester + NADPH + H+ <=> 3-Hydroxyglutaryl-[acp] methyl ester + NADP+ (R10116, EC 1.1.1.100). Catalysed by 3-oxoacyl-[acyl-carrier protein] reductase: AO080_08485, AO080_10030.
Step 4: 3-Hydroxyglutaryl-[acp] methyl ester => Enoylglutaryl-[acp] methyl ester. 3-Hydroxyglutaryl-[acp] methyl ester <=> Enoylglutaryl-[acp] methyl ester + H2O (R10117, EC 4.2.1.59). Catalysed by 3-hydroxyacyl-[acyl-carrier-protein] dehydratase: AO080_10015, AO080_10060.
Step 5: Enoylglutaryl-[acp] methyl ester => Glutaryl-[acp] methyl ester. Reaction R10118. No gene is listed for this step.
Step 6: Glutaryl-[acp] methyl ester => 3-Ketopimeloyl-[acp] methyl ester. Glutaryl-[acp] methyl ester + Malonyl-[acyl-carrier protein] <=> 3-Ketopimeloyl-[acp] methyl ester + CO2 + Acyl-carrier protein (R10119, EC 2.3.1.179). Catalysed by 3-oxoacyl-[acyl-carrier-protein] synthase II: AO080_10025.
Step 7: 3-Ketopimeloyl-[acp] methyl ester => 3-Hydroxypimeloyl-[acp] methyl ester. 3-Ketopimeloyl-[acp] methyl ester + NADPH + H+ <=> 3-Hydroxypimeloyl-[acp] methyl ester + NADP+ (R10120, EC 1.1.1.100). Catalysed by 3-oxoacyl-[acyl-carrier protein] reductase: AO080_08485, AO080_10030.
Step 8: 3-Hydroxypimeloyl-[acp] methyl ester => Enoylpimeloyl-[acp] methyl ester. 3-Hydroxypimeloyl-[acp] methyl ester <=> Enoylpimeloyl-[acp] methyl ester + H2O (R10121, EC 4.2.1.59). Catalysed by 3-hydroxyacyl-[acyl-carrier-protein] dehydratase: AO080_10015, AO080_10060.
Step 9: Enoylpimeloyl-[acp] methyl ester => Pimeloyl-[acyl-carrier protein] methyl ester. Reaction R10122. No gene is listed for this step.
Step 10: Pimeloyl-[acyl-carrier protein] methyl ester => Pimeloyl-[acyl-carrier protein]. Reaction R09725. No gene is listed for this step.

## Further reactions
  L-Glutamate => L-Glutamyl-tRNA(Glu). tRNA(Glu) + L-Glutamate + ATP <=> L-Glutamyl-tRNA(Glu) + Diphosphate + AMP (R05578, EC 6.1.1.24). Catalysed by nondiscriminating glutamyl-tRNA synthetase: AO080_04395.
  4-Amino-2-methyl-5-(phosphooxymethyl)pyrimidine => 4-Amino-5-hydroxymethyl-2-methylpyrimidine diphosphate. ATP + 4-Amino-2-methyl-5-(phosphooxymethyl)pyrimidine <=> ADP + 4-Amino-5-hydroxymethyl-2-methylpyrimidine diphosphate (R04509, EC 2.7.4.7). Catalysed by hydroxymethylpyrimidine/phosphomethylpyrimidine kinase: AO080_07295.
  4-Amino-5-hydroxymethyl-2-methylpyrimidine diphosphate + 2-(2-Carboxy-4-methylthiazol-5-yl)ethyl phosphate => Thiamin monophosphate. 4-Amino-5-hydroxymethyl-2-methylpyrimidine diphosphate + 2-(2-Carboxy-4-methylthiazol-5-yl)ethyl phosphate <=> Thiamin monophosphate + Diphosphate + CO2 (R10712, EC 2.5.1.3). Catalysed by thiamine-phosphate pyrophosphorylase: AO080_00190, AO080_07300.
  2-Methoxy-6-all-trans-polyprenyl-1,4-benzoquinol => 5-Methoxy-2-methyl-3-(all-trans-polyprenyl)benzene-1,4-diol. S-Adenosyl-L-methionine + 2-Methoxy-6-all-trans-polyprenyl-1,4-benzoquinol <=> S-Adenosyl-L-homocysteine + 5-Methoxy-2-methyl-3-(all-trans-polyprenyl)benzene-1,4-diol (R09737, EC 2.1.1.201). Catalysed by demethylmenaquinone methyltransferase / 2-methoxy-6-polyprenyl-1,4-benzoquinol methylase: AO080_02725.
  Nicotinate D-ribonucleotide => Deamino-NAD+. ATP + Nicotinate D-ribonucleotide <=> Diphosphate + Deamino-NAD+ (R03005, EC 2.7.7.18). Catalysed by nicotinate-nucleotide adenylyltransferase: nadD (AO080_04990).
  Deamino-NAD+ => NAD+. ATP + Deamino-NAD+ + Ammonia <=> AMP + Diphosphate + NAD+ (R00189, EC 6.3.1.5). Catalysed by NAD+ synthase: AO080_03875.
  D-Fructose 6-phosphate => D-Mannose 6-phosphate. D-Mannose 6-phosphate <=> D-Fructose 6-phosphate (R00772, EC 5.3.1.8). Catalysed by mannose-6-phosphate isomerase: AO080_03345.
  D-Glucose 1-phosphate => UDP-glucose. UTP + D-Glucose 1-phosphate <=> Diphosphate + UDP-glucose (R00289, EC 2.7.7.9). Catalysed by UTP--glucose-1-phosphate uridylyltransferase: AO080_10640.
  Thiamine => Thiamin diphosphate. ATP + Thiamine <=> AMP + Thiamin diphosphate (R00619, EC 2.7.6.2). Catalysed by thiamine pyrophosphokinase: AO080_05855.
  L-Valine <=> 3-Methyl-2-oxobutanoic acid. L-Valine + 2-Oxoglutarate <=> 3-Methyl-2-oxobutanoic acid + L-Glutamate (R01214, EC 2.6.1.42). Catalysed by branched-chain amino acid aminotransferase: AO080_01360.
  L-Glutamate => gamma-L-Glutamyl-L-cysteine. ATP + L-Glutamate + L-Cysteine <=> ADP + Orthophosphate + gamma-L-Glutamyl-L-cysteine (R00894, EC 6.3.2.2). Catalysed by glutamate---cysteine ligase: AO080_02495.
  GTP => 7,8-Dihydroneopterin 3'-triphosphate. GTP + H2O <=> 7,8-Dihydroneopterin 3'-triphosphate + Formate (R00424, EC 3.5.4.16). Catalysed by GTP cyclohydrolase IA: AO080_11165.
  7,8-Dihydroneopterin 3'-triphosphate => 6-Pyruvoyltetrahydropterin. 7,8-Dihydroneopterin 3'-triphosphate <=> 6-Pyruvoyltetrahydropterin + Triphosphate (R04286, EC 4.2.3.12). Catalysed by 6-pyruvoyltetrahydropterin/6-carboxytetrahydropterin synthase: AO080_09370.
  4-Methyl-5-(2-phosphooxyethyl)thiazole + 4-Amino-5-hydroxymethyl-2-methylpyrimidine diphosphate => Thiamin monophosphate. 4-Amino-5-hydroxymethyl-2-methylpyrimidine diphosphate + 4-Methyl-5-(2-phosphooxyethyl)thiazole <=> Diphosphate + Thiamin monophosphate (R03223, EC 2.5.1.3). Catalysed by thiamine-phosphate pyrophosphorylase: AO080_00190, AO080_07300.
  NAD+ => NADP+. ATP + NAD+ <=> ADP + NADP+ (R00104, EC 2.7.1.23). Catalysed by NAD+ kinase: AO080_07435.
  Dihydrofolate <=> Folate. Dihydrofolate + NAD+ <=> Folate + NADH + H+ (R02235, EC 1.5.1.3). Catalysed by dihydrofolate reductase: AO080_08800.
  Folate => Tetrahydrofolate. Tetrahydrofolate + 2 NAD+ <=> Folate + 2 NADH + 2 H+ (R00937, EC 1.5.1.3). Catalysed by dihydrofolate reductase: AO080_08800.
  Tetrahydrofolate <=> THF-L-glutamate. ATP + Tetrahydrofolate + L-Glutamate <=> ADP + Orthophosphate + THF-L-glutamate (R00942, EC 6.3.2.17). Catalysed by dihydrofolate synthase / folylpolyglutamate synthase: AO080_04925, AO080_09625, AO080_11160.
  Folate => Tetrahydrofolate. Tetrahydrofolate + 2 NADP+ <=> Folate + 2 NADPH + 2 H+ (R00940, EC 1.5.1.3). Catalysed by dihydrofolate reductase: AO080_08800.
  Dihydrofolate <=> Folate. Dihydrofolate + NADP+ <=> Folate + NADPH + H+ (R02236, EC 1.5.1.3). Catalysed by dihydrofolate reductase: AO080_08800.
  Thiamine => 5-(2-Hydroxyethyl)-4-methylthiazole + 4-Amino-5-hydroxymethyl-2-methylpyrimidine. Thiamine + H2O <=> 4-Amino-5-hydroxymethyl-2-methylpyrimidine + 5-(2-Hydroxyethyl)-4-methylthiazole + H+ (R02133, EC 3.5.99.2). Catalysed by thiaminase (transcriptional activator TenA): AO080_07305.
  4-Amino-5-hydroxymethyl-2-methylpyrimidine => 4-Amino-2-methyl-5-(phosphooxymethyl)pyrimidine. ATP + 4-Amino-5-hydroxymethyl-2-methylpyrimidine <=> ADP + 4-Amino-2-methyl-5-(phosphooxymethyl)pyrimidine (R03471, EC 2.7.1.49). Catalysed by hydroxymethylpyrimidine/phosphomethylpyrimidine kinase: AO080_07295.
  5-(2-Hydroxyethyl)-4-methylthiazole => 4-Methyl-5-(2-phosphooxyethyl)thiazole. ATP + 5-(2-Hydroxyethyl)-4-methylthiazole <=> ADP + 4-Methyl-5-(2-phosphooxyethyl)thiazole (R04448, EC 2.7.1.50). Catalysed by hydroxyethylthiazole kinase: AO080_07290.
  Pyridoxal <=> Pyridoxal phosphate. ATP + Pyridoxal <=> ADP + Pyridoxal phosphate (R00174, EC 2.7.1.35). Catalysed by pyridoxine kinase: AO080_08680.
  L-Methionine => S-Adenosyl-L-methionine. Orthophosphate + Diphosphate + S-Adenosyl-L-methionine <=> ATP + L-Methionine + H2O (R00177, EC 2.5.1.6). Catalysed by S-adenosylmethionine synthetase: AO080_00930.
  Nicotinate => Nicotinate D-ribonucleotide. Nicotinate D-ribonucleotide + Diphosphate + ADP + Orthophosphate <=> Nicotinate + 5-Phospho-alpha-D-ribose 1-diphosphate + ATP + H2O + H+ (R01724, EC 6.3.4.21). Catalysed by nicotinate phosphoribosyltransferase: AO080_03870.
  Pyridoxine <=> Pyridoxine phosphate. ATP + Pyridoxine <=> ADP + Pyridoxine phosphate (R01909, EC 2.7.1.35). Catalysed by pyridoxine kinase: AO080_08680.
  7,8-Dihydrobiopterin => Tetrahydrobiopterin. Tetrahydrobiopterin + NADP+ <=> 7,8-Dihydrobiopterin + NADPH + H+ (R11765, EC 1.5.1.3). Catalysed by dihydrofolate reductase: AO080_08800.
  THF-polyglutamate <=> THF-polyglutamate. ATP + THF-polyglutamate(n) + L-Glutamate <=> ADP + Orthophosphate + THF-polyglutamate(n+1) (R04241, EC 6.3.2.17). Catalysed by dihydrofolate synthase / folylpolyglutamate synthase: AO080_04925, AO080_09625, AO080_11160.

The pathway described above: Biosynthesis of cofactors - Weissella cibaria
KEGG pathway wcb01240
Class: Pathway map

## Modules complete in this genome
  Riboflavin biosynthesis, plants and bacteria, GTP => riboflavin/FMN/FAD (M00125)
  Adenine ribonucleotide biosynthesis, IMP => ADP,ATP (M00049)
  Pyrimidine ribonucleotide biosynthesis, UMP => UDP/UTP,CDP/CTP (M00052)
  C1-unit interconversion, prokaryotes (M00140)
  Menaquinone biosynthesis, chorismate (+ polyprenyl-PP) => menaquinol (M00116)
  Coenzyme A biosynthesis, pantothenate => CoA (M00120)
